Path2Models BMID000000141557: Tyrosine metabolism
Organism: Coraliomargarita akajimensis (strain DSM 45221 / IAM 15411 / JCM 23193 / KCTC 12865)
5 reactions and 5 genes.
The model assigns no subsystems; reactions are grouped by the KEGG pathway of their KEGG reaction, so a group may be only a fragment of its pathway. Arrows are two-way because the pipeline did not curate directions.

- 3,4-dihydroxyphenylethyleneglycol + NAD(+) <=> H(+) + NADH(2-) + 3,4-dihydroxymandelaldehyde in the intracellular. 3,4-dihydroxyphenylethyleneglycol:NAD+ oxidoreductase (EC 1.1.1.1), encoded by Caka_0892. KEGG R04880.
- 2-oxoglutarate + L-tyrosine zwitterion <=> 3-(4-hydroxyphenyl)pyruvate + L-glutamate in the intracellular. L-tyrosine:2-oxoglutarate aminotransferase (EC 2.6.1.1, 2.6.1.5, 2.6.1.57, 2.6.1.9), encoded by Caka_2525 or Caka_2359 or Caka_2432. KEGG R00734.
- H(+) + H2O + dioxygen + L-tyrosine zwitterion <=> H(+) + NH4(+) + 3-(4-hydroxyphenyl)pyruvate + hydrogen peroxide in the intracellular. L-Tyrosine:oxygen oxidoreductase (deaminating) (EC 1.4.3.2), encoded by Caka_2359 or Caka_2432 or Caka_2525. KEGG R00729.
- pyruvate + L-tyrosine zwitterion <=> 3-(4-hydroxyphenyl)pyruvate + L-alanine zwitterion in the intracellular. L-tyrosine:pyruvate aminotransferase (EC 2.6.1.58), encoded by Caka_2359 or Caka_2432 or Caka_2525. KEGG R09254.
- H2O + 4-fumarylacetoacetate(2-) <=> H(+) + acetoacetate + fumarate(2-) in the intracellular. 4-fumarylacetoacetate fumarylhydrolase (EC 3.7.1.2), encoded by MetaCyc_GI4D_975_MONOMER. KEGG R01364.

Genes: Caka_0892, Caka_2525, Caka_2359, Caka_2432, MetaCyc_GI4D_975_MONOMER